Cardiolipin Biosynthesis CL(20:4(5Z,8Z,11Z,14Z)/20:5(5Z,8Z,11Z,14Z,17Z)/18:0/16:1(9Z)) (SMP0251930)

Organism: Homo sapiens
Category: Metabolite Pathway / Metabolic

Reactions among these elements
1. Dihydroxyacetone phosphate + NADH => Glycerol 3-phosphate + NAD; catalysed by Glycerol-3-phosphate dehydrogenase [NAD(+)], cytoplasmic (GPD1)
2. CDP-DG(20:4(5Z,8Z,11Z,14Z)/20:5(5Z,8Z,11Z,14Z,17Z)) + Glycerol 3-phosphate => PGP(20:4(5Z,8Z,11Z,14Z)/20:5(5Z,8Z,11Z,14Z,17Z)) + Cytidine monophosphate; catalysed by CDP-diacylglycerol--glycerol-3-phosphate 3-phosphatidyltransferase, mitochondrial
3. Arachidonyl-CoA + Glycerol 3-phosphate => Coenzyme A + LysoPA(20:4(5Z,8Z,11Z,14Z)/0:0); catalysed by Glycerol-3-phosphate acyltransferase (GPAM)
4. LysoPA(20:4(5Z,8Z,11Z,14Z)/0:0) + Eicosapentaenoyl-CoA => Coenzyme A + PA(20:4(5Z,8Z,11Z,14Z)/20:5(5Z,8Z,11Z,14Z,17Z)); catalysed by 1-Acyl-sn-glycerol-3-phosphate acyltransferase epsilon

Proteins
Glycerol-3-phosphate dehydrogenase [NAD(+)], cytoplasmic (GPD1, P21695); 1-Acyl-sn-glycerol-3-phosphate acyltransferase epsilon (AGPAT5, Q9NUQ2); Phosphatidate cytidylyltransferase 2 (CDS2, O95674); CDP-diacylglycerol--glycerol-3-phosphate 3-phosphatidyltransferase, mitochondrial (PGS1, Q32NB8); Phosphatidylglycerophosphatase and protein-tyrosine phosphatase 1 (PTPMT1, Q8WUK0); Cardiolipin synthase (CRLS1, Q9UJA2); Glycerol-3-phosphate acyltransferase

Genes in the diagram
GPAM

Metabolites
Arachidonyl-CoA; CDP-DG(18:0/16:1(9Z)); CDP-DG(20:4(5Z,8Z,11Z,14Z)/20:5(5Z,8Z,11Z,14Z,17Z)); Coenzyme A; Cytidine monophosphate; Cytidine triphosphate; Dihydroxyacetone phosphate; Eicosapentaenoyl-CoA; Glycerol 3-phosphate; Hydrogen Ion; LysoPA(20:4(5Z,8Z,11Z,14Z)/0:0); NAD; NADH; PA(20:4(5Z,8Z,11Z,14Z)/20:5(5Z,8Z,11Z,14Z,17Z)); PG(16:0/16:0); PGP(20:4(5Z,8Z,11Z,14Z)/20:5(5Z,8Z,11Z,14Z,17Z)); Phosphate; Pyrophosphate; Water

Description
Cardiolipin (CL) is an important component of the inner mitochondrial membrane where it constitutes about 20% of the total lipid composition. It is essential for the optimal function of numerous enzymes that are involved in mitochondrial energy metabolism (Wikipedia). Cardiolipin biosynthesis occurs mainly in the mitochondria, but there also exists an alternative synthesis route for CDP-diacylglycerol that takes place in the endoplasmic reticulum. This second route may supplement this pathway. All membrane-localized enzymes are coloured dark green in the image. First, dihydroxyacetone phosphate (or glycerone phosphate) from glycolysis is used by the cytosolic enzyme glycerol-3-phosphate dehydrogenase [NAD(+)] to synthesize sn-glycerol 3-phosphate. Second, the mitochondrial outer membrane enzyme glycerol-3-phosphate acyltransferase esterifies an acyl-group to the sn-1 position of sn-glycerol 3-phosphate to form 1-acyl-sn-glycerol 3-phosphate (lysophosphatidic acid or LPA). Third, the enzyme 1-acyl-sn-glycerol-3-phosphate acyltransferase converts LPA into phosphatidic acid (PA or 1,2-diacyl-sn-glycerol 3-phosphate) by esterifying an acyl-group to the sn-2 position of the glycerol backbone. PA is then transferred to the inner mitochondrial membrane to continue cardiolipin synthesis. Fourth, magnesium-dependent phosphatidate cytidylyltransferase catalyzes the conversion of PA into CDP-diacylglycerol. Fifth, CDP-diacylglycerol--glycerol-3-phosphate 3-phosphatidyltransferase synthesizes phosphatidylglycerophosphate (PGP). Sixth, phosphatidylglycerophosphatase and protein-tyrosine phosphatase dephosphorylates PGP to form phosphatidylglycerol (PG). Last, cardiolipin synthase catalyzes the synthesis of cardiolipin by transferring a phosphatidyl group from a second CDP-diacylglycerol to PG. It requires a divalent metal cation cofactor.

References
PMID 16678169, PMID 21173190, PMID 22409430, PMID 18238778, PMID 16460752, PMID 24549054, PMID 7772607, PMID 14702039, PMID 17974005